One subsystem of Path2Models BMID000000141132, a genome-scale metabolic model of Acidithiobacillus ferrivorans SS3: 3 reactions and 1 gene.
The model assigns no subsystems; reactions are grouped by the KEGG pathway of their KEGG reaction, so a group may be only a fragment of its pathway. Arrows are two-way because the pipeline did not curate directions.

1. 4-Maleylacetoacetate cis-trans-isomerase, EC 5.2.1.2
   4-maleylacetoacetate <=> 4-fumarylacetoacetate(2-)  (intracellular)
   KEGG R03181

2. 4-fumarylacetoacetate fumarylhydrolase, EC 3.7.1.2
   H2O + 4-fumarylacetoacetate(2-) <=> H(+) + acetoacetate + fumarate(2-)  (intracellular)
   Genes: MetaCyc_GH39_1640_MONOMER
   KEGG R01364

3. Homogentisate:oxygen 1,2-oxidoreductase (decyclizing), EC 1.13.11.5
   H(+) + 4-maleylacetoacetate <=> homogentisate + dioxygen  (intracellular)
   KEGG R02519

Subsystem: Styrene degradation